Amino sugar and nucleotide sugar metabolism in an organism or community that the file does not name
Subsystem of acIB-AMD-7 (joshamilton/Hamilton_acI_2017), a genome-scale metabolic model of an organism or community that the file does not name. It holds 9 reactions and 11 genes.
The model file names no subsystems; reactions are grouped by the subsystem or pathway that their identifiers have in BiGG, VMH, KEGG or MetaCyc, so a group may be only a fragment of its pathway.

- D-Glucosamine1-phosphate => N-Acetyl-D-glucosamine1-phosphate in the cytosol. Acetyl-CoA:D-glucosamine-1-phosphate N-acetyltransferase (EC 2.3.1.157), encoded by acIB-AMD-7_CDS_1848 and acIB-AMD-7_CDS_1848.
- UTP + N-Acetyl-D-glucosamine1-phosphate <=> UDP-N-acetylglucosamine in the cytosol. UTP:N-acetyl-alpha-D-glucosamine-1-phosphate uridylyltransferase (EC 2.7.7.23), encoded by acIB-AMD-7_CDS_1848 and acIB-AMD-7_CDS_1848.
- UDP-N-acetylglucosamine <=> UDP-N-acetyl-D-galactosamine in the cytosol. UDP-N-acetyl-D-glucosamine 4-epimerase (EC 5.1.3.2, 5.1.3.7), encoded by acIB-AMD-7_CDS_1511 or acIB-AMD-7_CDS_1181 or acIB-AMD-7_CDS_1512 or acIB-AMD-7_CDS_1516 or acIB-AMD-7_CDS_1519.
- UDP-N-acetylglucosamine => UDP + N-Acetyl-D-mannosamine in the cytosol. UDP-N-acetyl-D-glucosamine 2-epimerase (EC 3.2.1.183, 5.1.3.14), encoded by acIB-AMD-7_CDS_1185.
- Phosphoenolpyruvate + N-Acetyl-D-mannosamine => Neu5Ac in the cytosol. N-Acetylneuraminate pyruvate-lyase (pyruvate-phosphorylating) (EC 2.5.1.56, 4.1.3.19), encoded by acIB-AMD-7_CDS_1184.
- CTP + Neu5Ac => CMP-N-acetylneuraminate in the cytosol. CTP:N-acylneuraminate cytidylyltransferase (EC 2.7.7.43), encoded by acIB-AMD-7_CDS_1188.
- UDP-N-acetylglucosamine <=> UDP-N-acetyl-D-mannosamine in the cytosol. UDP-N-acetyl-D-glucosamine 2-epimerase (EC 5.1.3.14), encoded by acIB-AMD-7_CDS_1185.
- D-Glucosamine1-phosphate <=> D-Glucosamine phosphate in the cytosol. D-Glucosamine 1-phosphate 1,6-phosphomutase (EC 5.4.2.10), encoded by acIB-AMD-7_CDS_1433.
- CDP-glucose => CDP-4-dehydro-6-deoxy-D-glucose in the cytosol. CDPglucose 4,6-hydro-lyase (EC 4.2.1.45), encoded by acIB-AMD-7_CDS_991.